Cardiolipin Biosynthesis CL(16:0/14:0/18:4(6Z,9Z,12Z,15Z)/22:6(4Z,7Z,10Z,13Z,16Z,19Z)) (PW207449)

Organism: Homo sapiens
Category: Metabolic

Description:
Cardiolipin (CL) is an important component of the inner mitochondrial membrane where it constitutes about 20% of the total lipid composition. It is essential for the optimal function of numerous enzymes that are involved in mitochondrial energy metabolism (Wikipedia). Cardiolipin biosynthesis occurs mainly in the mitochondria, but there also exists an alternative synthesis route for CDP-diacylglycerol that takes place in the endoplasmic reticulum. This second route may supplement this pathway. All membrane-localized enzymes are coloured dark green in the image. First, dihydroxyacetone phosphate (or glycerone phosphate) from glycolysis is used by the cytosolic enzyme glycerol-3-phosphate dehydrogenase [NAD(+)] to synthesize sn-glycerol 3-phosphate. Second, the mitochondrial outer membrane enzyme glycerol-3-phosphate acyltransferase esterifies an acyl-group to the sn-1 position of sn-glycerol 3-phosphate to form 1-acyl-sn-glycerol 3-phosphate (lysophosphatidic acid or LPA). Third, the enzyme 1-acyl-sn-glycerol-3-phosphate acyltransferase converts LPA into phosphatidic acid (PA or 1,2-diacyl-sn-glycerol 3-phosphate) by esterifying an acyl-group to the sn-2 position of the glycerol backbone. PA is then transferred to the inner mitochondrial membrane to continue cardiolipin synthesis. Fourth, magnesium-dependent phosphatidate cytidylyltransferase catalyzes the conversion of PA into CDP-diacylglycerol. Fifth, CDP-diacylglycerol--glycerol-3-phosphate 3-phosphatidyltransferase synthesizes phosphatidylglycerophosphate (PGP). Sixth, phosphatidylglycerophosphatase and protein-tyrosine phosphatase dephosphorylates PGP to form phosphatidylglycerol (PG). Last, cardiolipin synthase catalyzes the synthesis of cardiolipin by transferring a phosphatidyl group from a second CDP-diacylglycerol to PG. It requires a divalent metal cation cofactor.

Reactions among these elements:
1. Dihydroxyacetone phosphate + NADH => Glycerol 3-phosphate + NAD; catalysed by Glycerol-3-phosphate dehydrogenase [NAD(+)], cytoplasmic (GPD1)

Proteins:
Glycerol-3-phosphate dehydrogenase [NAD(+)], cytoplasmic (GPD1, P21695); 1-Acyl-sn-glycerol-3-phosphate acyltransferase epsilon (AGPAT5, Q9NUQ2); Phosphatidate cytidylyltransferase 2 (CDS2, O95674); CDP-diacylglycerol--glycerol-3-phosphate 3-phosphatidyltransferase, mitochondrial (PGS1, Q32NB8); Phosphatidylglycerophosphatase and protein-tyrosine phosphatase 1 (PTPMT1, Q8WUK0); Cardiolipin synthase (CRLS1, Q9UJA2); Glycerol-3-phosphate acyltransferase

Genes in the diagram:
GPAM

Metabolites:
CDP-DG(16:0/14:0); Coenzyme A; Cytidine monophosphate; Cytidine triphosphate; Dihydroxyacetone phosphate; Glycerol 3-phosphate; Hydrogen Ion; LysoPA(16:0/0:0); NAD; NADH; PA(16:0/14:0); PG(16:0/16:0); PGP(16:0/14:0); Phosphate; Pyrophosphate; Tetradecanoyl-CoA ; Water

References:
PMID 16678169, PMID 21173190, PMID 22409430, PMID 16460752